AGORA 1.03 Bacteroides sp. 2_1_7: Biotin metabolism
Organism: Bacteroides sp. 2_1_7
17 reactions and 12 genes.

reaction | equation | compartment | EC | gene rule | PMID
AOXSr: 8-amino-7-oxononanoate synthase | L-alanine + H+ + Pimeloyl-CoA <-> 8-Amino-7-oxononanoate + CO2 + CoA | cytosol | 2.3.1.47 | 457388.5.peg.1951 or 457388.5.peg.1989 | -
AMAOTr: adenosylmethionine-8-amino-7-oxononanoate transaminase | 8-Amino-7-oxononanoate + S-Adenosyl-L-methionine <-> S-Adenosyl-4-methylthio-2-oxobutanoate + 7,8-Diaminononanoate | cytosol | 2.6.1.62 | 457388.5.peg.1988 | -
DBTS: dethiobiotin synthase | ATP + CO2 + 7,8-Diaminononanoate -> ADP + Dethiobiotin + 3 H+ + phosphate | cytosol | 6.3.3.3 | 457388.5.peg.1992 | -
BTS4: Biotin synthase | S-Adenosyl-L-methionine + Dethiobiotin + Sulfur -> Biotin + 5-Deoxyadenosine + H+ + L-methionine | cytosol | 2.8.1.6 | 457388.5.peg.1987 | -
AOXSr2: 8-amino-7-oxononanoate synthase (pimeloyl-ACP) | L-alanine + H+ + Pimeloyl-ACP <-> 8-Amino-7-oxononanoate + acyl carrier protein + CO2 | cytosol | 2.3.1.47 | 457388.5.peg.1951 or 457388.5.peg.1989 | -
BACCLi: biotin-[acetyl-CoA-carboxylase] ligase, irreversible | Biotinyl-5-AMP + Diphosphate -> ATP + Biotin + H+ | cytosol | - | 457388.5.peg.3406 | -
BTNCLi: biotin-carboxyl-carrier-protein:carbon-dioxide ligase (ADP-forming) | Holocarboxylase (biotin covalent bound to Lys residue of apoC) + ATP + Bicarbonate -> ADP + Carboxybiotin-carboxyl-carrier protein + H+ + phosphate | cytosol | - | (457388.5.peg.149 and 457388.5.peg.150 and 457388.5.peg.3406) or (457388.5.peg.3406 and 457388.5.peg.4155 and 457388.5.peg.4156) | -
MALCOAMT: Malonyl-CoA methyltransferase BioC | S-Adenosyl-L-methionine + Malonyl-CoA -> S-Adenosyl-L-homocysteine + Malonyl-CoA methyl ester | cytosol | - | - | -
MALCOACD: Malonyl-CoA condensation catalyzed by FabH | H+ + Malonyl-[acyl-carrier protein] + Malonyl-CoA methyl ester -> 3-ketoglutaryl-ACP methyl ester + CO2 + CoA | cytosol | - | 457388.5.peg.1991 | -
3OAACPR1: 3-ketoacyl-ACP-reductase (FabG) | 3-ketoglutaryl-ACP methyl ester + H+ + NADPH -> 3-hydroxyglutaryl-ACP methyl ester + NADP+ | cytosol | - | 457388.5.peg.1991 | -
3HACPR1: 3-hydroxyacyl-ACP-dehydratase (FabZ) | 3-hydroxyglutaryl-ACP methyl ester -> Enoylglutaryl-ACP methyl ester + H2O | cytosol | - | 457388.5.peg.1991 | -
EACPR1: Enoyl-ACP-reductase (FabI) | Enoylglutaryl-ACP methyl ester + H+ + NADPH -> Glutaryl-ACP methyl ester + NADP+ | cytosol | - | 457388.5.peg.1991 | -
GACPCD: Glutaryl-ACP condensation catalyzed by FabB or FabF | Glutaryl-ACP methyl ester + H+ + Malonyl-[acyl-carrier protein] -> 3-ketopimeloyl-ACP methyl ester + acyl carrier protein + CO2 | cytosol | - | 457388.5.peg.1991 | -
3OAACPR2: 3-ketoacyl-ACP-reductase (FabG) | 3-ketopimeloyl-ACP methyl ester + H+ + NADPH -> 3-hydroxypimeloyl-ACP methyl ester + NADP+ | cytosol | - | 457388.5.peg.1991 | -
3HACPR2: 3-hydroxyacyl-ACP-dehydratase (FabZ) | 3-hydroxypimeloyl-ACP methyl ester -> Enoylpimeloyl-ACP methyl ester + H2O | cytosol | - | 457388.5.peg.1991 | -
EACPR2: Enoyl-ACP-reductase (FabI) | Enoylpimeloyl-ACP methyl ester + H+ + NADPH -> NADP+ + Pimeloyl-ACP methyl ester | cytosol | - | 457388.5.peg.1991 | -
PMACPME: Cleavage of ester from pimeloyl-ACP methyl ester (BioH) | H2O + Pimeloyl-ACP methyl ester -> H+ + methanol + Pimeloyl-ACP | cytosol | - | 457388.5.peg.1990 | -

Genes: 457388.5.peg.1991, 457388.5.peg.1988, 457388.5.peg.1951, 457388.5.peg.1989, 457388.5.peg.3406, 457388.5.peg.149, 457388.5.peg.150, 457388.5.peg.4155, 457388.5.peg.4156, 457388.5.peg.1987, 457388.5.peg.1992, 457388.5.peg.1990